One subsystem of The Consensus Genome-Scale Metabolic Model of Yeast (hongzhonglu/digital_cell_course), a genome-scale metabolic model of Saccharomyces cerevisiae S288C: 14 reactions and 6 genes.

- 4-diphospho-1D-myo-inositol pentakisphosphate + H2O → H+ + myo-inositol hexakisphosphate + phosphate in the cytoplasm. 4PP-IP5 depyrophosphorylation to IP6 (EC 2.7.4.21, 2.7.4.24, 3.6.1.52, 3.6.1.60), encoded by VIP1 [YLR410W] or DDP1 [YOR163W]. PMID 17412958. model.S(601,56) curated (PR #222) | rxnDirection curated (PR #227)
- 5-diphospho-1D-myo-inositol pentakisphosphate + 2 H+ + phosphate ⇌ 4,5-bis(diphospho)-1D-myo-inositol tetrakisphosphate + H2O in the cytoplasm. 5PP-IP5 pyrophosphorylation to 4,5-PP2-IP4 (EC 2.7.4.21, 2.7.4.24), encoded by VIP1 [YLR410W]. PMID 17412958.
- 5-diphospho-1D-myo-inositol pentakisphosphate + 2 H+ + phosphate ⇌ 5,6-bis(diphospho)-1D-myo-inositol tetrakisphosphate + H2O in the cytoplasm. 5PP-IP5 pyrophosphorylation to 5,6-PP2-IP4 (EC 2.7.4.21, 2.7.4.24), encoded by VIP1 [YLR410W]. PMID 17412958.
- 6-diphospho-1D-myo-inositol pentakisphosphate + H2O → H+ + myo-inositol hexakisphosphate + phosphate in the cytoplasm. 6PP-IP5 depyrophosphorylation to IP6 (EC 2.7.4.21, 2.7.4.24, 3.6.1.52, 3.6.1.60), encoded by VIP1 [YLR410W] or DDP1 [YOR163W]. PMID 17412958. model.S(601,75) curated (PR #222) | rxnDirection curated (PR #227)
- D-glucose 6-phosphate → 1D-myo-inositol 1-phosphate in the cytoplasm. myo-inositol-1-phosphate synthase (EC 5.5.1.4), encoded by INO1 [YJL153C].
- 1D-myo-inositol 1-phosphate + H2O → myo-inositol + phosphate in the cytoplasm. myo-inositol 1-phosphatase (EC 3.1.3.25), encoded by INM2 [YDR287W] or INM1 [YHR046C]. PMID 10844654.
- CDP-diacylglycerol (1-16:0, 2-16:1) + myo-inositol → 2 H+ + CMP + 1-phosphatidyl-1D-myo-inositol (1-16:0, 2-16:1) in the endoplasmic reticulum membrane. PI synthase (1-16:0, 2-16:1), ER membrane (EC 2.7.8.11), encoded by PIS1 [YPR113W]. PMID 22345606. model.S(1281,1146) curated (PR #222)
- CDP-diacylglycerol (1-16:1, 2-16:1) + myo-inositol → 2 H+ + CMP + 1-phosphatidyl-1D-myo-inositol (1-16:1, 2-16:1) in the endoplasmic reticulum membrane. PI synthase (1-16:1, 2-16:1), ER membrane (EC 2.7.8.11), encoded by PIS1 [YPR113W]. PMID 22345606. model.S(1281,1147) curated (PR #222)
- CDP-diacylglycerol (1-18:0, 2-16:1) + myo-inositol → 2 H+ + CMP + 1-phosphatidyl-1D-myo-inositol (1-18:0, 2-16:1) in the endoplasmic reticulum membrane. PI synthase (1-18:0, 2-16:1), ER membrane (EC 2.7.8.11), encoded by PIS1 [YPR113W]. PMID 22345606. model.S(1281,1148) curated (PR #222)
- CDP-diacylglycerol (1-18:1, 2-16:1) + myo-inositol → 2 H+ + CMP + 1-phosphatidyl-1D-myo-inositol (1-18:1, 2-16:1) in the endoplasmic reticulum membrane. PI synthase (1-18:1, 2-16:1), ER membrane (EC 2.7.8.11), encoded by PIS1 [YPR113W]. PMID 22345606. model.S(1281,1149) curated (PR #222)
- CDP-diacylglycerol (1-16:0, 2-18:1) + myo-inositol → 2 H+ + CMP + 1-phosphatidyl-1D-myo-inositol (1-16:0, 2-18:1) in the endoplasmic reticulum membrane. PI synthase (1-16:0, 2-18:1), ER membrane (EC 2.7.8.11), encoded by PIS1 [YPR113W]. PMID 22345606. model.S(1281,1150) curated (PR #222)
- CDP-diacylglycerol (1-16:1, 2-18:1) + myo-inositol → 2 H+ + CMP + 1-phosphatidyl-1D-myo-inositol (1-16:1, 2-18:1) in the endoplasmic reticulum membrane. PI synthase (1-16:1, 2-18:1), ER membrane (EC 2.7.8.11), encoded by PIS1 [YPR113W]. PMID 22345606. model.S(1281,1151) curated (PR #222)
- CDP-diacylglycerol (1-18:0, 2-18:1) + myo-inositol → 2 H+ + CMP + 1-phosphatidyl-1D-myo-inositol (1-18:0, 2-18:1) in the endoplasmic reticulum membrane. PI synthase (1-18:0, 2-18:1), ER membrane (EC 2.7.8.11), encoded by PIS1 [YPR113W]. PMID 22345606. model.S(1281,1152) curated (PR #222)
- CDP-diacylglycerol (1-18:1, 2-18:1) + myo-inositol → 2 H+ + CMP + 1-phosphatidyl-1D-myo-inositol (1-18:1, 2-18:1) in the endoplasmic reticulum membrane. PI synthase (1-18:1, 2-18:1), ER membrane (EC 2.7.8.11), encoded by PIS1 [YPR113W]. PMID 22345606. model.S(1281,1153) curated (PR #222)

Subsystem: Inositol phosphate metabolism